# Proteasome - Haloarcula marismortui ATCC 43049
KEGG pathway hma03050
Organism: Haloarcula marismortui ATCC 43049 (Prokaryotes > Archaea > Methanobacteriota > Haloarcula)
Genes are placed on KEGG's reference pathway by orthology. The organism may not use every step.
Class: Genetic Information Processing > Folding, sorting and degradation

Genes
pan2 (rrnAC3546): proteasome-activating nucleotidase 2 [K03420]
pan1 (rrnAC3190): proteasome-activating nucleotidase 1 [K03420]
psmA2 (rrnAC1773): proteasome alpha subunit [K03432; EC 3.4.25.1]
psmA4 (rrnAC1174): proteasome alpha subunit [K03432; EC 3.4.25.1]
psmA1 (rrnAC1772): proteasome subunit alpha [K03433; EC 3.4.25.1]
psmA3 (rrnAC0442): proteasome subunit alpha [K03433; EC 3.4.25.1]
